Glyoxylate and dicarboxylate metabolism in an organism or community that the file does not name
Subsystem of SRR9222180.asm1 (Gibbons-Lab/2021_microbiome_course_data), a genome-scale metabolic model of an organism or community that the file does not name. It holds 5 reactions and 4 genes.
The model file names no subsystems; reactions are grouped by the subsystem or pathway that their identifiers have in BiGG, VMH, KEGG or MetaCyc, so a group may be only a fragment of its pathway.

1. 2-dehydro-3-deoxy-phosphogluconate aldolase (DDPGA), EC 4.1.3.16, 4.1.3.42
   4 Hydroxy 2 oxoglutarate <-> Glyoxylate + Pyruvate  (cytosol)
   Rhea 18169, 18170; KEGG R00470; MetaNetX MNXR97219

2. Serine-glyoxilate aminotransferase (SPT_syn), EC 2.6.1.45
   Glyoxylate + L-Serine <-> Glycine + Hydroxypyruvate  (cytosol)
   Rhea 19125, 19126; KEGG R00588; MetaNetX MNXR104361

3. Glycolate oxidase (GLYCTO1), EC 1.1.3.15
   Glycolate + O2 -> Glyoxylate + Hydrogen peroxide  (cytosol)
   Genes: k141_727_3
   Rhea 25311, 25312; KEGG R00475; MetaNetX MNXR100338

4. (3R)-3-Hydroxybutanoyl-CoA hydro-lyase (HBCHLR), EC 4.2.1.55
   (R)-3-Hydroxybutyryl-CoA <-> Crotonoyl-CoA + H2O  (cytosol)
   Genes: k141_929_27 or k141_929_28
   MetaNetX MNXR94890

5. Tartronate semialdehyde reductase (NADP) (TRSARyr)
   2-Hydroxy-3-oxopropanoate + H+ + NADPH -> (R)-Glycerate + NADP+  (cytosol)
   Genes: k141_818_4